One subsystem of HOT1A3_2OrMore_gapfill_model_SEED_model (wosnat/HOT1A3-model), a genome-scale metabolic model of an organism or community that the file does not name: 68 reactions and 22 genes.
The model file names no subsystems; reactions are grouped by the subsystem or pathway that their identifiers have in BiGG, VMH, KEGG or MetaCyc, so a group may be only a fragment of its pathway.

reaction | equation | compartment | EC | gene rule | PMID
H2Ot5 | H2O [extracellular_0] <-> H2O [cytosol_0] | several | - | unknown gene | -
NAD(P) transhydrogenase (periplasm) | NADH [cytosol_0] + NADP [cytosol_0] + 2 H+ [extracellular_0] -> NAD [cytosol_0] + NADPH [cytosol_0] + 2 H+ [cytosol_0] | several | 1.6.1.1 | ACZ81_RS18900 or ACZ81_RS16255 | -
phosphate transporting ATPase | H2O [cytosol_0] + ATP [cytosol_0] + Phosphate [extracellular_0] -> ADP [cytosol_0] + 2 Phosphate [cytosol_0] + H+ [cytosol_0] | several | 3.6.3.27, 3.A.1.7.-, 7.3.2.1 | ACZ81_RS04035 | -
Proton sodium antiport | H+ [cytosol_0] + Na+ [extracellular_0] <-> H+ [extracellular_0] + Na+ [cytosol_0] | several | - | ACZ81_RS02400 | -
Nitrate reductase (Menaquinol-8) (periplasm) | 2 H+ [cytosol_0] + Nitrate [cytosol_0] + Menaquinol 8 [cytosol_0] -> H2O [cytosol_0] + 2 H+ [extracellular_0] + Nitrite [cytosol_0] + Menaquinone 8 [cytosol_0] | several | - | ACZ81_RS03120 | -
O2 transport via diffusion | O2 [extracellular_0] -> O2 [cytosol_0] | several | - | unknown gene | -
CO2 transporter via diffusion | CO2 [extracellular_0] <-> CO2 [cytosol_0] | several | - | unknown gene | -
D glucose transport via PEP Pyr PTS | D-Glucose [extracellular_0] + Phosphoenolpyruvate [cytosol_0] -> D-glucose-6-phosphate [cytosol_0] + Pyruvate [cytosol_0] | several | - | unknown gene | -
Na plus Proline L symporter | L-Proline [extracellular_0] + Na+ [extracellular_0] <-> L-Proline [cytosol_0] + Na+ [cytosol_0] | several | - | ACZ81_RS06100 | -
L-proline transport in via proton symport | H+ [extracellular_0] + L-Proline [extracellular_0] <-> L-Proline [cytosol_0] + H+ [cytosol_0] | several | - | unknown gene | -
Na plus glutamate symport | L-Glutamate [extracellular_0] + Na+ [extracellular_0] <-> L-Glutamate [cytosol_0] + Na+ [cytosol_0] | several | - | ACZ81_RS07450 | -
GLUt2 | H+ [extracellular_0] + L-Glutamate [extracellular_0] <-> L-Glutamate [cytosol_0] + H+ [cytosol_0] | several | - | unknown gene | -
D gluconate transport via proton symport reversible | H+ [extracellular_0] + GLCN [extracellular_0] <-> H+ [cytosol_0] + GLCN [cytosol_0] | several | - | ACZ81_RS16635 | -
Ammonia transport via diffusion | NH3 [extracellular_0] <-> NH3 [cytosol_0] | several | - | ACZ81_RS01820 | -
Transport of deoxycytidine extracellular | H+ [extracellular_0] + Deoxycytidine [extracellular_0] <-> H+ [cytosol_0] + Deoxycytidine [cytosol_0] | several | - | ACZ81_RS16765 | -
Xanthine ion-coupled transport | H+ [extracellular_0] + XAN [extracellular_0] <-> H+ [cytosol_0] + XAN [cytosol_0] | several | 2.A.40.-.- | ACZ81_RS07865 | -
allantoin transport in via proton symport | H+ [extracellular_0] + Allantoin [extracellular_0] <-> H+ [cytosol_0] + Allantoin [cytosol_0] | several | - | ACZ81_RS16570 | -
Na plus transporting ATPase | H2O [cytosol_0] + ATP [cytosol_0] + Na+ [cytosol_0] -> ADP [cytosol_0] + Phosphate [cytosol_0] + H+ [cytosol_0] + Na+ [extracellular_0] | several | 3.6.3.7, 7.2.2.1, 7.2.2.3 | ACZ81_RS04605 or ACZ81_RS04600 | -
ATP phosphohydrolase ferric ion transporting | H2O [cytosol_0] + ATP [cytosol_0] + fe3 [extracellular_0] -> ADP [cytosol_0] + Phosphate [cytosol_0] + H+ [cytosol_0] + fe3 [cytosol_0] | several | 3.6.3.30, 7.2.2.e | unknown gene | -
cytochrome oxidase bd (menaquinol-8: 2 protons) (periplasm) | 0.5 O2 [cytosol_0] + 2 H+ [cytosol_0] + Menaquinol 8 [cytosol_0] -> H2O [cytosol_0] + 2 H+ [extracellular_0] + Menaquinone 8 [cytosol_0] | several | - | ACZ81_RS18605 or ACZ81_RS18610 | -
sulfate transport in via proton symport | Sulfate [extracellular_0] + H+ [extracellular_0] <-> Sulfate [cytosol_0] + H+ [cytosol_0] | several | 2.A.53.-.- | ACZ81_RS03105 | -
cytochrome-c oxidase (H+/e- = 2) | 0.5 O2 [cytosol_0] + 6 H+ [cytosol_0] + 2 Cytochrome c2+ [cytosol_0] -> H2O [cytosol_0] + 4 H+ [extracellular_0] + 2 Cytochrome c3+ [cytosol_0] | several | 1.9.3.1 | ACZ81_RS19555 or ACZ81_RS19565 | -
choline transport via proton symport (periplasm) | H+ [extracellular_0] + Choline [extracellular_0] <-> H+ [cytosol_0] + Choline [cytosol_0] | several | - | ACZ81_RS16025 | -
Uracil permease | H+ [extracellular_0] + Uracil [extracellular_0] <-> H+ [cytosol_0] + Uracil [cytosol_0] | several | 2.A.40.-.- | ACZ81_RS16570 | -
Methanol diffusion | Methanol [extracellular_0] <-> Methanol [cytosol_0] | several | - | unknown gene | -
TYRt6 | L-Tyrosine [extracellular_0] + H+ [extracellular_0] <-> H+ [cytosol_0] + L-Tyrosine [cytosol_0] | several | 2.A.3.1.- | unknown gene | -
PHEt6 | H+ [extracellular_0] + L-Phenylalanine [extracellular_0] <-> H+ [cytosol_0] + L-Phenylalanine [cytosol_0] | several | 2.A.3.1.- | unknown gene | -
S adenosylmethionine permease SAM3 | H+ [extracellular_0] + S-Adenosyl-L-methionine [extracellular_0] <-> H+ [cytosol_0] + S-Adenosyl-L-methionine [cytosol_0] | several | - | unknown gene | -
L-tryptophan transport in via proton symport | H+ [extracellular_0] + L-Tryptophan [extracellular_0] <-> L-Tryptophan [cytosol_0] + H+ [cytosol_0] | several | 2.A.3.1.- | unknown gene | -
Pyridoxal transport | Pyridoxal [extracellular_0] <-> Pyridoxal [cytosol_0] | several | - | unknown gene | -
Heme transport via ABC system | ATP [cytosol_0] + Heme [extracellular_0] + H2O [cytosol_0] <-> Phosphate [cytosol_0] + Heme [cytosol_0] + H+ [cytosol_0] + ADP [cytosol_0] | several | - | unknown gene | -
Thiamine transporter | Thiamin [extracellular_0] + H+ [extracellular_0] <-> Thiamin [cytosol_0] + H+ [cytosol_0] | several | - | unknown gene | -
Nicotinate transport Plasma membrane | Niacin [extracellular_0] <-> Niacin [cytosol_0] | several | - | unknown gene | -
SERt2 | L-Serine [extracellular_0] + H+ [extracellular_0] <-> H+ [cytosol_0] + L-Serine [cytosol_0] | several | 2.A.42.-.- | unknown gene | -
spermidine transport in via proton antiport | H+ [extracellular_0] + Spermidine [cytosol_0] <-> H+ [cytosol_0] + Spermidine [extracellular_0] | several | - | unknown gene | -
HISt2 | H+ [extracellular_0] + L-Histidine [extracellular_0] <-> L-Histidine [cytosol_0] + H+ [cytosol_0] | several | - | unknown gene | -
Biotin uptake | BIOT [extracellular_0] + H+ [extracellular_0] <-> H+ [cytosol_0] + BIOT [cytosol_0] | several | - | unknown gene | -
L-methionine reversible transport via proton symport | H+ [extracellular_0] + L-Methionine [extracellular_0] <-> L-Methionine [cytosol_0] + H+ [cytosol_0] | several | - | unknown gene | -
Aspartate-H+ symport | H+ [extracellular_0] + L-Aspartate [extracellular_0] <-> H+ [cytosol_0] + L-Aspartate [cytosol_0] | several | - | unknown gene | -
Branched chain amino acid:H+ symporter (Leucine) | L-Leucine [extracellular_0] + H+ [extracellular_0] <-> L-Leucine [cytosol_0] + H+ [cytosol_0] | several | - | unknown gene | -
folate transport via proton simport | H+ [extracellular_0] + Folate [extracellular_0] <-> H+ [cytosol_0] + Folate [cytosol_0] | several | - | unknown gene | -
L lysine transport out via proton antiport reversible | H+ [extracellular_0] + L-Lysine [cytosol_0] <-> L-Lysine [extracellular_0] + H+ [cytosol_0] | several | - | unknown gene | -
THRt2 | H+ [extracellular_0] + L-Threonine [extracellular_0] <-> H+ [cytosol_0] + L-Threonine [cytosol_0] | several | - | unknown gene | -
Branched chain amino acid:H+ symporter (Isoleucine) | H+ [extracellular_0] + L-Isoleucine [extracellular_0] <-> H+ [cytosol_0] + L-Isoleucine [cytosol_0] | several | - | unknown gene | -
Cob(1)alamin transport via ABC system (periplasm) | H2O [cytosol_0] + ATP [cytosol_0] + Cbl [extracellular_0] <-> H+ [cytosol_0] + ADP [cytosol_0] + Cbl [cytosol_0] + Phosphate [cytosol_0] | several | 3.6.3.33 | unknown gene | -
glycine transport in/out via proton symport | H+ [extracellular_0] + Glycine [extracellular_0] <-> H+ [cytosol_0] + Glycine [cytosol_0] | several | 2.A.3.1.- | unknown gene | -
L-asparagine transport in via proton symport | H+ [extracellular_0] + L-Asparagine [extracellular_0] <-> L-Asparagine [cytosol_0] + H+ [cytosol_0] | several | - | unknown gene | -
Transport of putrescine extracellular | H+ [extracellular_0] + Putrescine [extracellular_0] <-> Putrescine [cytosol_0] + H+ [cytosol_0] | several | - | unknown gene | -
L-glutamine reversible transport via proton symport | H+ [extracellular_0] + L-Glutamine [extracellular_0] <-> H+ [cytosol_0] + L-Glutamine [cytosol_0] | several | - | unknown gene | -
Pantothenate reversible transport via proton symport | H+ [extracellular_0] + PAN [extracellular_0] <-> PAN [cytosol_0] + H+ [cytosol_0] | several | - | unknown gene | -
L-valine transport in via proton symport | L-Valine [extracellular_0] + H+ [extracellular_0] <-> H+ [cytosol_0] + L-Valine [cytosol_0] | several | - | unknown gene | -
ARGt2 | H+ [extracellular_0] + L-Arginine [extracellular_0] <-> L-Arginine [cytosol_0] + H+ [cytosol_0] | several | - | unknown gene | -
riboflavin transport in via proton symport | Riboflavin [extracellular_0] + H+ [extracellular_0] <-> Riboflavin [cytosol_0] + H+ [cytosol_0] | several | - | unknown gene | -
L-alanine transport in via proton symport | L-Alanine [extracellular_0] + H+ [extracellular_0] <-> L-Alanine [cytosol_0] + H+ [cytosol_0] | several | - | unknown gene | -
L-cysteine reversible transport via proton symport | L-Cysteine [extracellular_0] + H+ [extracellular_0] <-> L-Cysteine [cytosol_0] + H+ [cytosol_0] | several | - | unknown gene | -
1,2 diacylglycerol transport via flipping (periplasm to cytoplasm, n-C18:0) | 1,2-Diacyl-sn-glycerol dioctadecanoyl [extracellular_0] -> 1,2-Diacyl-sn-glycerol dioctadecanoyl [cytosol_0] | several | - | unknown gene | -
zinc transport via ABC system | ATP [cytosol_0] + Zn2+ [extracellular_0] + H2O [cytosol_0] -> Phosphate [cytosol_0] + Zn2+ [cytosol_0] + H+ [cytosol_0] + ADP [cytosol_0] | several | 3.A.1.15.-, 7.2.2.s | unknown gene | -
cobalt (Co+2) transport out via proton antiport (periplasm) | H+ [cytosol_0] + Co2+ [extracellular_0] -> Co2+ [cytosol_0] + H+ [extracellular_0] | several | - | unknown gene | -
calcium transport in/out via proton antiporter | H+ [cytosol_0] + Ca2+ [extracellular_0] -> H+ [extracellular_0] + Ca2+ [cytosol_0] | several | 2.A.19.-.- | unknown gene | -
manganese transport in via proton symport | H+ [extracellular_0] + Mn2+ [extracellular_0] -> Mn2+ [cytosol_0] + H+ [cytosol_0] | several | 2.A.55.-.- | unknown gene | -
potassium transport out via proton antiport | H+ [cytosol_0] + K+ [extracellular_0] -> H+ [extracellular_0] + K+ [cytosol_0] | several | 2.A.37.-.- | unknown gene | -
Chlorideproton antiport | 2 Cl- [extracellular_0] + H+ [cytosol_0] -> H+ [extracellular_0] + 2 Cl- [cytosol_0] | several | - | unknown gene | -
Copper transporting ATPase | H2O [cytosol_0] + ATP [cytosol_0] + Cu2+ [cytosol_0] -> ADP [cytosol_0] + Phosphate [cytosol_0] + Cu2+ [extracellular_0] + H+ [cytosol_0] | several | 3.6.3.-, 3.6.3.4, 3.A.3.-.- | ACZ81_RS10400 | -
Copper transport via ABC system | H2O [cytosol_0] + ATP [cytosol_0] + Cu2+ [extracellular_0] -> ADP [cytosol_0] + Phosphate [cytosol_0] + Cu2+ [cytosol_0] + H+ [cytosol_0] | several | - | ACZ81_RS10400 | -
cytochrome-bo reductase (ubiquinol: 2 protons) | Ubiquinol-8 [cytosol_0] + cytochrome-bo-ox [cytosol_0] -> 2 H+ [extracellular_0] + Ubiquinone-8 [cytosol_0] + cytochrome-bo-red [cytosol_0] | several | - | unknown gene | -
cytochrome-bd oxidase (2 protons translocated) | 4 H+ [cytosol_0] + 0.5 O2 [cytosol_0] + cytochrome-bo-red [cytosol_0] -> H2O [cytosol_0] + 2 H+ [extracellular_0] + cytochrome-bo-ox [cytosol_0] | several | - | unknown gene | -
Mg2 plus importing ATPase | H2O [cytosol_0] + ATP [cytosol_0] + Mg [extracellular_0] -> ADP [cytosol_0] + Phosphate [cytosol_0] + H+ [cytosol_0] + Mg [cytosol_0] | several | 3.6.3.2, 7.2.2.m | unknown gene | -
magnesium transport in/out via permease (no H+) | Mg [cytosol_0] <-> Mg [extracellular_0] | several | 1.A.35.-.- | ACZ81_RS03705 | -

Subsystem: Transport